L_acidophilus_NCFM (cumbof/muODE): dTDP-L-rhamnose biosynthesis
Organism: an organism or community that the file does not name
5 reactions and 1 gene.

1. alpha-D-Glucose 1-phosphate 1,6-phosphomutase (rxn00704_c0), EC 5.4.2.2
   Glucose-1-phosphate <=> D-glucose-6-phosphate  (cytosol)
   Genes: NC_006814_3_655

2. D-Ribose 1,5-phosphomutase (rxn00778_c0), EC 5.4.2.2
   Ribose 1-phosphate <=> ribose-5-phosphate  (cytosol)
   Genes: NC_006814_3_655

3. alpha-D-Hexose 1-phosphate 1,6-phosphomutase (rxn02379_c0), EC 5.4.2.2
   alpha-D-Hexose 1-phosphate <=> alpha-D-Hexose 6-phosphate  (cytosol)
   Genes: NC_006814_3_655

4. alpha-D-glucose 1,6-phosphomutase (rxn12204_c0), EC 5.4.2.2
   Glucose-1-phosphate <=> beta-D-Glucose 6-phosphate  (cytosol)
   Genes: NC_006814_3_655

5. D-Ribose 1,5-phosphomutase (rxn15115_c0), EC 5.4.2.2
   Ribose 1-phosphate <=> alpha-D-Ribose 5-phosphate  (cytosol)
   Genes: NC_006814_3_655